AGORA2 Cutibacterium acnes HL110PA4: genome-scale metabolic model of Cutibacterium acnes HL110PA4 (version 2.01)
AGORA2 reconstructs the metabolism of human-associated microbes: drafts from KBase/ModelSEED refined with the DEMETER pipeline (Heinken et al. 2023, PMID 36658342).

The model has 2343 reactions, 2125 metabolites and 1113 genes. Metabolites by compartment: cytosol 1670, extracellular space 455.

Subsystems (reactions, genes):
- Exchange/demand reaction: 475, 112
- Transport, extracellular: 463, 113
- Drug metabolism: 171, 2
- Glycerophospholipid metabolism: 161, 64
- Fatty acid synthesis: 117, 11
- Nucleotide interconversion: 71, 45
- Cell wall biosynthesis: 52, 28
- Glycolysis/gluconeogenesis: 34, 49
- Xenobiotics metabolism: 33, 23
- Valine, leucine, and isoleucine metabolism: 30, 24
- Folate metabolism: 30, 30
- Arginine and proline metabolism: 28, 34
- Vitamin B12 metabolism: 28, 29
- Reactions with no subsystem: 23, 52
- Pentose phosphate pathway: 22, 33
- Citric acid cycle: 21, 28
- Ubiquinone and other terpenoid-quinone biosynthesis: 20, 10
- Methionine and cysteine metabolism: 19, 24
- Fructose and mannose metabolism: 19, 45
- Histidine metabolism: 19, 23
- Pyruvate metabolism: 18, 23
- Pentose and glucuronate interconversions: 18, 27
- Peptide metabolism: 18, 4
- Flavonoid, isoflavonoid, and polyphenol metabolism: 18, 18
- Aminosugar metabolism: 17, 24
- Terpenoid backbone biosynthesis: 17, 16
- Pyrimidine catabolism: 16, 14
- Glycine, serine, alanine, and threonine metabolism: 16, 25
- NAD metabolism: 16, 23
- Starch and sucrose metabolism: 15, 23
- Lysine metabolism: 14, 17
- Phenylalanine metabolism: 14, 20
- Purine catabolism: 13, 13
- Thiamine metabolism: 13, 21
- Vitamin B2 metabolism: 13, 12
- Vitamin B6 metabolism: 12, 16
- Miscellaneous: 12, 17
- Propanoate metabolism: 11, 16
- Tyrosine metabolism: 11, 17
- Purine synthesis: 11, 11
- Pyrimidine synthesis: 11, 13
- CoA synthesis: 10, 11
- Alanine and aspartate metabolism: 10, 11
- Tryptophan metabolism: 10, 13
- Heme synthesis: 10, 11
- Glutamate metabolism: 10, 14
- Inositol phosphate metabolism: 9, 14
- Urea cycle: 9, 10
- Biotin metabolism: 8, 6
- Beta-alanine metabolism: 6, 8
- Sulfur metabolism: 6, 10
- Galactose metabolism: 6, 11
- Sphingolipid metabolism: 6, 3
- Glyoxylate and dicarboxylate metabolism: 5, 3
- N-glycan degradation: 5, 5
- Glutathione metabolism: 5, 8
- Unassigned: 5, 17
- Fatty acid oxidation: 4, 5
- Nucleotide salvage pathway: 4, 7
- Phenylpropanoid biosynthesis: 4, 2
- Cholesterol metabolism: 4, 3
- Zeatin biosynthesis: 3, 3
- Plant polysaccharide degradation: 3, 4
- Nucleotide sugar metabolism: 3, 5
- Squalene and cholesterol synthesis: 3, 5
- Methane metabolism: 3, 2
- Others: 3, 13
- Isoquinoline alkaloid biosynthesis: 3, 3
- Aminobenzoate degradation: 2, 5
- Butanoate metabolism: 2, 1
- Atrazine degradation: 2, 2
- Oxidative phosphorylation: 2, 6
- Cyanoamino acid metabolism: 2, 5
- Benzoate degradation: 2, 2
- Nicotine degradation: 2, 2
- tRNA Charging: 2, 3
- Lipopolysaccharide biosynthesis: 2, 3
- Tetrahydrobiopterin metabolism: 2, 2
- Xylene degradation: 2, 1
- Limonene and pinene degradation: 2, 2
- Vitamin A metabolism: 2, 5
- ROS detoxification: 2, 6
- Carbon fixation pathways in prokaryotes: 1, 1
- Ether lipid metabolism: 1, 1
- Stilbene, coumarine and lignin synthesis: 1, 2
- C5-branched dibasic acid metabolism: 1, 2
- Toluene degradation: 1, 1
- Bile acid metabolism: 1, 1
- Alkaloid synthesis: 1, 1
- Heparan sulfate degradation: 1, 1
- Geraniol degradation: 1, 2
- Ascorbate and aldarate metabolism: 1, 2
- Histone phosphorylation: 1, 2
- Primary amine metabolism: 1, 1
- Nitrogen metabolism: 1, 1
- Oxalate metabolism: 1, 2
- Carbon fixation in photosynthetic organisms: 1, 1
- Taurine and hypotaurine metabolism: 1, 2
- CoA catabolism: 1, 1
- Bile acid synthesis: 1, 4